Organism: Rattus norvegicus
Category: Metabolic

Steps:
1. NADH + Dihydroxyacetone phosphate + Hydrogen Ion => NAD + Glycerol 3-phosphate; enzyme: Glycerol-3-phosphate dehydrogenase [NAD(+)], cytoplasmic (Gpd1l)
2. Decanoyl-CoA + Glycerol 3-phosphate => Coenzyme A + LPA(10:0/0:0); enzyme: Glycerol-3-phosphate acyltransferase 2, mitochondrial (Gpat2)
3. Transport: LPA(10:0/0:0) [Mitochondrial Outer Membrane] => LPA(10:0/0:0) [Endoplasmic Reticulum Membrane]
4. Heneicosanoyl-CoA + LPA(10:0/0:0) => Coenzyme A + PA(10:0/21:0); enzyme: 1-acylglycerol-3-phosphate O-acyltransferase 1
5. Water + PA(10:0/21:0) => DG(10:0/21:0/0:0) + Phosphate; enzyme: Lipin 2
6. DG(10:0/21:0/0:0) + Isoeicosanoyl-CoA => Coenzyme A + TG(10:0/21:0/i-20:0); enzyme: Diacylglycerol O-acyltransferase (Dgat1)

Linked pathways:
Glycolysis via Dihydroxyacetone phosphate

Proteins:
Glycerol-3-phosphate dehydrogenase [NAD(+)] (Gpd1l, D3ZAP9); Glycerol-3-phosphate acyltransferase 2, mitochondrial (Gpat2, D3ZI76); 1-acylglycerol-3-phosphate O-acyltransferase 1; Lipin 2; Diacylglycerol O-acyltransferase 1 (Dgat1, Q9ERM3)

Metabolites:
Coenzyme A; DG(10:0/21:0/0:0); Decanoyl-CoA; Dihydroxyacetone phosphate; Glycerol 3-phosphate; Heneicosanoyl-CoA; Hydrogen Ion; Isoeicosanoyl-CoA; LPA(10:0/0:0); NAD; NADH; PA(10:0/21:0); Phosphate; TG(10:0/21:0/i-20:0); Water

Summary:
A triglyceride (TG, triacylglycerol, TAG, or triacylglyceride) is an ester derived from glycerol and three fatty acids. Triglycerides are the main constituents of body fat in humans and other animals, as well as vegetable fat. They are also present in the blood to enable the bidirectional transference of adipose fat and blood glucose from the liver, and are a major component of human skin oils (Wikipedia). De novo biosynthesis of triglycerides is also known as the phosphatidic acid pathway, and it is mainly associated with the liver and adipose tissue. All membrane-localized enzymes are coloured dark green in the image. First, dihydroxyacetone phosphate (or glycerone phosphate) from glycolysis is used by the cytosolic enzyme glycerol-3-phosphate dehydrogenase [NAD(+)] to synthesize sn-glycerol 3-phosphate. Second, the mitochondrial outer membrane enzyme glycerol-3-phosphate acyltransferase esterifies an acyl-group to the sn-1 position of sn-glycerol 3-phosphate to form 1-acyl-sn-glycerol 3-phosphate (lysophosphatidic acid or LPA). The next three steps are localized to the endoplasmic reticulum membrane. The enzyme 1-acyl-sn-glycerol-3-phosphate acyltransferase converts LPA into phosphatidic acid (1,2-diacyl-sn-glycerol 3-phosphate) by esterifying an acyl-group to the sn-2 position of the glycerol backbone. Next, magnesium-dependent phosphatidate phosphatase catalyzes the conversion of phosphatidic acid into diacylglycerol. Last, the enzyme diacylglycerol O-acyltransferase synthesizes triacylglycerol from diacylglycerol and a fatty acyl-CoA.

Pathway: De Novo Triacylglycerol Biosynthesis TG(10:0/21:0/i-20:0) (SMP0105027, PW106068)